A KEGG organism pathway
Organism: Paraoerskovia sediminicola (Prokaryotes > Bacteria > Actinomycetota > Paraoerskovia) (part 2 of 6)
The steps and any description are KEGG's general ones. This genome's genes are matched to them by orthology.

## Reaction sequence 15 (genes listed for only part of it)
3. 2-Methyl-trans-aconitate <=> (Z)-But-2-ene-1,2,3-tricarboxylate. Reaction R11264. No gene is listed for this step.
- Alternative to steps 2-3: 2-Methylcitrate <=> (Z)-But-2-ene-1,2,3-tricarboxylate. 2-Methylcitrate <=> (Z)-But-2-ene-1,2,3-tricarboxylate + H2O (R04424, EC 4.2.1.79). Catalysed by 2-methylcitrate dehydratase: GCM125_18470.
4. (Z)-But-2-ene-1,2,3-tricarboxylate <=> (2S,3R)-3-Hydroxybutane-1,2,3-tricarboxylate. Reaction R04425. No gene is listed for this step.
5. (2S,3R)-3-Hydroxybutane-1,2,3-tricarboxylate <=> Succinate. (2S,3R)-3-Hydroxybutane-1,2,3-tricarboxylate <=> Pyruvate + Succinate (R00409, EC 4.1.3.30). Catalysed by isocitrate/methylisocitrate lyase: GCM125_02810; methylisocitrate lyase: GCM125_18480.
6. Succinate <=> Fumarate. Reaction R02164 (GCM125_02210, GCM125_06950, GCM125_02220, GCM125_02190, GCM125_02200), as in step 8 of reaction sequence 1.
7. Fumarate <=> (S)-Malate. Reaction R01082 (fumC), as in step 9 of reaction sequence 1.
8. (S)-Malate <=> Oxaloacetate. Reaction R00342 (mdh), as in step 10 of reaction sequence 1. Alternatively: Reaction R00361 (GCM125_24560), as in step 10 of reaction sequence 1.

## Reaction sequence 16
1. IMP <=> Xanthosine 5'-phosphate. IMP + NAD+ + H2O <=> Xanthosine 5'-phosphate + NADH + H+ (R01130, EC 1.1.1.205). Catalysed by IMP dehydrogenase: GCM125_04390, guaB (GCM125_04420).
2. Xanthosine 5'-phosphate <=> GMP. ATP + Xanthosine 5'-phosphate + Ammonia <=> AMP + Diphosphate + GMP (R01230, EC 6.3.5.2). Catalysed by GMP synthase (glutamine-hydrolysing): guaA_1 (GCM125_04030), GCM125_18340. Alternatively: ATP + Xanthosine 5'-phosphate + L-Glutamine + H2O <=> AMP + Diphosphate + GMP + L-Glutamate (R01231, EC 6.3.5.2). Catalysed by GMP synthase (glutamine-hydrolysing): guaA_1, GCM125_18340.
3. GMP <=> GDP. ATP + GMP <=> ADP + GDP (R00332, EC 2.7.4.8). Catalysed by guanylate kinase: gmk (GCM125_29640).
4. GDP <=> GTP. ATP + GDP <=> ADP + GTP (R00330, EC 2.7.4.6). Catalysed by nucleoside-diphosphate kinase: ndk.

## Reaction sequence 17
1. UMP <=> UDP. ATP + UMP <=> ADP + UDP (R00158, EC 2.7.4.22). Catalysed by uridylate kinase: pyrH (GCM125_32330).
2. UDP <=> UTP. ATP + UDP <=> ADP + UTP (R00156, EC 2.7.4.6). Catalysed by nucleoside-diphosphate kinase: ndk.
3. UTP <=> CTP. ATP + UTP + Ammonia <=> ADP + Orthophosphate + CTP (R00571, EC 6.3.4.2). Catalysed by CTP synthase: pyrG (GCM125_30640). Alternatively: ATP + UTP + L-Glutamine + H2O <=> ADP + Orthophosphate + CTP + L-Glutamate (R00573, EC 6.3.4.2). Catalysed by CTP synthase: pyrG.
4. CTP <=> CDP. ATP + CDP <=> ADP + CTP (R00570, EC 2.7.4.6). Catalysed by nucleoside-diphosphate kinase: ndk.

## Reaction sequence 18
1. D-Glucuronate <=> D-Fructuronate (R01482, EC 5.3.1.12). Catalysed by glucuronate isomerase: uxaC (GCM125_07160), GCM125_16250.
2. D-Fructuronate <=> D-Mannonate. D-Mannonate + NAD+ <=> D-Fructuronate + NADH + H+ (R02454, EC 1.1.1.57). Catalysed by fructuronate reductase: GCM125_07130, uxuB (GCM125_16270).
3. D-Mannonate <=> 2-Dehydro-3-deoxy-D-gluconate. D-Mannonate <=> 2-Dehydro-3-deoxy-D-gluconate + H2O (R05606, EC 4.2.1.8). Catalysed by mannonate dehydratase: GCM125_11020, GCM125_16310.
4. 2-Dehydro-3-deoxy-D-gluconate <=> 2-Dehydro-3-deoxy-6-phospho-D-gluconate. ATP + 2-Dehydro-3-deoxy-D-gluconate <=> ADP + 2-Dehydro-3-deoxy-6-phospho-D-gluconate (R01541, EC 2.7.1.45). Catalysed by 2-dehydro-3-deoxygluconokinase: GCM125_02850, GCM125_12600.
5. 2-Dehydro-3-deoxy-6-phospho-D-gluconate <=> Pyruvate + D-Glyceraldehyde 3-phosphate. 2-Dehydro-3-deoxy-6-phospho-D-gluconate <=> D-Glyceraldehyde 3-phosphate + Pyruvate (R05605, EC 4.1.2.14). Catalysed by 2-dehydro-3-deoxyphosphogluconate aldolase / (4S)-4-hydroxy-2-oxoglutarate aldolase: eda (GCM125_02860), GCM125_12560.

## Reaction sequence 19
1. Pantothenate <=> D-4'-Phosphopantothenate. ATP + Pantothenate <=> ADP + D-4'-Phosphopantothenate (R03018, EC 2.7.1.33). Catalysed by type I pantothenate kinase: coaA (GCM125_04620).
2. D-4'-Phosphopantothenate <=> (R)-4'-Phosphopantothenoyl-L-cysteine. CTP + D-4'-Phosphopantothenate + L-Cysteine <=> CMP + Diphosphate + (R)-4'-Phosphopantothenoyl-L-cysteine (R04231, EC 6.3.2.5). Catalysed by phosphopantothenoylcysteine decarboxylase / phosphopantothenate---cysteine ligase: GCM125_29610.
3. (R)-4'-Phosphopantothenoyl-L-cysteine <=> Pantetheine 4'-phosphate. (R)-4'-Phosphopantothenoyl-L-cysteine <=> Pantetheine 4'-phosphate + CO2 (R03269, EC 4.1.1.36). Catalysed by phosphopantothenoylcysteine decarboxylase / phosphopantothenate---cysteine ligase: GCM125_29610.
4. Pantetheine 4'-phosphate <=> Dephospho-CoA. ATP + Pantetheine 4'-phosphate <=> Diphosphate + Dephospho-CoA (R03035, EC 2.7.7.3). Catalysed by pantetheine-phosphate adenylyltransferase: coaD (GCM125_24050).
5. Dephospho-CoA <=> CoA. ATP + Dephospho-CoA <=> ADP + CoA (R00130, EC 2.7.1.24). Catalysed by dephospho-CoA kinase: coaE (GCM125_28520).

## Reaction sequence 20
1. IMP <=> N6-(1,2-Dicarboxyethyl)-AMP. GTP + IMP + L-Aspartate <=> GDP + Orthophosphate + N6-(1,2-Dicarboxyethyl)-AMP (R01135, EC 6.3.4.4). Catalysed by adenylosuccinate synthase: purA (GCM125_08860).
2. N6-(1,2-Dicarboxyethyl)-AMP <=> AMP. N6-(1,2-Dicarboxyethyl)-AMP <=> Fumarate + AMP (R01083, EC 4.3.2.2). Catalysed by adenylosuccinate lyase: GCM125_09680.
3. AMP <=> ADP. ATP + AMP <=> 2 ADP (R00127, EC 2.7.4.3). Catalysed by adenylate kinase: adk (GCM125_04800).
4. ADP <=> ATP. ATP + NDP <=> ADP + Nucleoside triphosphate (R00331, EC 2.7.4.6). Catalysed by nucleoside-diphosphate kinase: ndk.

## Reaction sequence 21
1. alpha-D-Glucose <=> alpha-D-Glucose 6-phosphate. Reaction R01786 (GCM125_01620, GCM125_26310), as in step 1 of reaction sequence 5. Alternatively: Reaction R02189 (GCM125_04710, GCM125_25730), as in step 1 of reaction sequence 5.
2. alpha-D-Glucose 6-phosphate <=> D-Glucose 1-phosphate. D-Glucose 1-phosphate <=> alpha-D-Glucose 6-phosphate (R00959, EC 5.4.2.2). Catalysed by phosphoglucomutase: GCM125_16380.
3. D-Glucose 1-phosphate <=> UDP-glucose. UTP + D-Glucose 1-phosphate <=> Diphosphate + UDP-glucose (R00289, EC 2.7.7.9). Catalysed by UTP--glucose-1-phosphate uridylyltransferase: GCM125_29110.

## Reaction sequence 22
1. Glycine + Lipoylprotein <=> [Protein]-S8-aminomethyldihydrolipoyllysine + CO2 (R03425, EC 1.4.4.2). Catalysed by glycine cleavage system P protein (glycine dehydrogenase): gcvP (GCM125_14600).
2. [Protein]-S8-aminomethyldihydrolipoyllysine + Tetrahydrofolate <=> Dihydrolipoylprotein + 5,10-Methylenetetrahydrofolate + Ammonia (R04125, EC 2.1.2.10). Catalysed by glycine cleavage system T protein (aminomethyltransferase): gcvT (GCM125_14610).
3. Dihydrolipoylprotein <=> Lipoylprotein. Dihydrolipoylprotein + NAD+ <=> Lipoylprotein + NADH + H+ (R03815, EC 1.8.1.4). Catalysed by dihydrolipoyl dehydrogenase: GCM125_24410, pdhD.
4. From the substrate of step 2: Glycine + Tetrahydrofolate <=> Ammonia + 5,10-Methylenetetrahydrofolate. Glycine + Tetrahydrofolate + NAD+ <=> 5,10-Methylenetetrahydrofolate + Ammonia + CO2 + NADH + H+ (R01221, EC 1.4.1.27). Catalysed by glycine cleavage system P protein (glycine dehydrogenase): gcvP; dihydrolipoyl dehydrogenase: GCM125_24410, pdhD; glycine cleavage system T protein (aminomethyltransferase): gcvT; glycine cleavage system H protein: gcvH (GCM125_14620).

## Reaction sequence 23
1. D-Galactose <=> alpha-D-Galactose (R10619, EC 5.1.3.3). Catalysed by aldose 1-epimerase: GCM125_22320.
2. alpha-D-Galactose <=> alpha-D-Galactose 1-phosphate. ATP + alpha-D-Galactose <=> ADP + alpha-D-Galactose 1-phosphate (R01092, EC 2.7.1.6). Catalysed by galactokinase: galK (GCM125_03440).
3. alpha-D-Galactose 1-phosphate + UDP-glucose <=> UDP-alpha-D-galactose + D-Glucose 1-phosphate. UDP-glucose + alpha-D-Galactose 1-phosphate <=> D-Glucose 1-phosphate + UDP-alpha-D-galactose (R00955, EC 2.7.7.12). Catalysed by UDPglucose--hexose-1-phosphate uridylyltransferase: galT1 (GCM125_03430).
4. UDP-alpha-D-galactose <=> UDP-glucose. UDP-glucose <=> UDP-alpha-D-galactose (R00291, EC 5.1.3.2). Catalysed by UDP-glucose 4-epimerase: GCM125_07180, galE (GCM125_08470).

## Reaction sequence 24
1. 3-Methyl-2-oxobutanoic acid + Acetyl-CoA <=> alpha-Isopropylmalate. alpha-Isopropylmalate + CoA <=> Acetyl-CoA + 3-Methyl-2-oxobutanoic acid + H2O (R01213, EC 2.3.3.13). Catalysed by 2-isopropylmalate synthase: cimA (GCM125_23450), leuA (GCM125_25200).
2. alpha-Isopropylmalate => (2R,3S)-3-Isopropylmalate. alpha-Isopropylmalate <=> 2-Isopropylmaleate + H2O (R03968, EC 4.2.1.33). Catalysed by 3-isopropylmalate/(R)-2-methylmalate dehydratase large subunit: leuC (GCM125_23800); 3-isopropylmalate/(R)-2-methylmalate dehydratase small subunit: leuD (GCM125_23810). Then: (2R,3S)-3-Isopropylmalate <=> 2-Isopropylmaleate + H2O (R04001, EC 4.2.1.33). Catalysed by 3-isopropylmalate/(R)-2-methylmalate dehydratase large subunit: leuC; 3-isopropylmalate/(R)-2-methylmalate dehydratase small subunit: leuD.
3. (2R,3S)-3-Isopropylmalate <=> 4-Methyl-2-oxopentanoate. (2R,3S)-3-Isopropylmalate + NAD+ <=> (2S)-2-Isopropyl-3-oxosuccinate + NADH + H+ (R04426, EC 1.1.1.85). Catalysed by 3-isopropylmalate dehydrogenase: leuB (GCM125_23420). Then: 4-Methyl-2-oxopentanoate + CO2 <=> (2S)-2-Isopropyl-3-oxosuccinate (R01652). Non-enzymatic.

## Reaction sequence 25
1. D-Glucose 1-phosphate <=> dTDP-glucose. dTTP + D-Glucose 1-phosphate <=> Diphosphate + dTDP-glucose (R02328, EC 2.7.7.24). Catalysed by glucose-1-phosphate thymidylyltransferase: GCM125_21460.
2. dTDP-glucose <=> dTDP-4-oxo-6-deoxy-D-glucose. dTDP-glucose <=> dTDP-4-oxo-6-deoxy-D-glucose + H2O (R06513, EC 4.2.1.46). Catalysed by dTDP-glucose 4,6-dehydratase: GCM125_21420.
3. dTDP-4-oxo-6-deoxy-D-glucose <=> dTDP-4-dehydro-beta-L-rhamnose (R06514, EC 5.1.3.13). Catalysed by dTDP-4-dehydrorhamnose 3,5-epimerase: GCM125_21430.
4. dTDP-4-dehydro-beta-L-rhamnose <=> dTDP-L-rhamnose. dTDP-L-rhamnose + NADP+ <=> dTDP-4-dehydro-beta-L-rhamnose + NADPH + H+ (R02777, EC 1.1.1.133). Catalysed by dTDP-4-dehydrorhamnose reductase: rfbD (GCM125_21440).

## Reaction sequence 26
1. Octanoyl-[acp] <=> [Lipoyl-carrier protein E2]-N6-octanoyl-L-lysine. Octanoyl-[acp] + Lipoyl-carrier protein E2 <=> [Lipoyl-carrier protein E2]-N6-octanoyl-L-lysine + Acyl-carrier protein (R12427, EC 2.3.1.181). Catalysed by lipoyl(octanoyl) transferase: lipB (GCM125_25880).
2. [Lipoyl-carrier protein E2]-N6-octanoyl-L-lysine <=> Enzyme N6-(dihydrolipoyl)lysine. [Lipoyl-carrier protein E2]-N6-octanoyl-L-lysine + [Fe-S] cluster scaffold protein carrying a [4Fe-4S]2+ cluster + 2 S-Adenosyl-L-methionine + 2 Reduced [2Fe-2S] ferredoxin + 8 H+ <=> Enzyme N6-(dihydrolipoyl)lysine + [Fe-S] cluster scaffold protein + 2 Hydrogen sulfide + 4 Fe2+ + 2 L-Methionine + 2 5'-Deoxyadenosine + 2 Oxidized [2Fe-2S] ferredoxin (R12423, EC 2.8.1.8). Catalysed by lipoyl synthase: lipA (GCM125_25860).
3. From the substrate of step 1: Octanoyl-[acp] <=> [Glycine cleavage system H]-N6-octanoyl-L-lysine. Octanoyl-[acp] + Glycine cleavage system H <=> [Glycine cleavage system H]-N6-octanoyl-L-lysine + Acyl-carrier protein (R12428, EC 2.3.1.181). Catalysed by lipoyl(octanoyl) transferase: lipB.
4. [Glycine cleavage system H]-N6-octanoyl-L-lysine <=> Dihydrolipoylprotein. [Glycine cleavage system H]-N6-octanoyl-L-lysine + [Fe-S] cluster scaffold protein carrying a [4Fe-4S]2+ cluster + 2 S-Adenosyl-L-methionine + 2 Reduced [2Fe-2S] ferredoxin + 8 H+ <=> Dihydrolipoylprotein + [Fe-S] cluster scaffold protein + 2 Hydrogen sulfide + 4 Fe2+ + 2 L-Methionine + 2 5'-Deoxyadenosine + 2 Oxidized [2Fe-2S] ferredoxin (R12424, EC 2.8.1.8). Catalysed by lipoyl synthase: lipA.

## Reaction sequence 27
1. 3-Phospho-D-glycerate <=> 3-Phosphonooxypyruvate. 3-Phospho-D-glycerate + NAD+ <=> 3-Phosphonooxypyruvate + NADH + H+ (R01513, EC 1.1.1.95). Catalysed by D-3-phosphoglycerate dehydrogenase / 2-oxoglutarate reductase: GCM125_09630, serA (GCM125_31630).
2. 3-Phosphonooxypyruvate <=> O-Phospho-L-serine. O-Phospho-L-serine + 2-Oxoglutarate <=> 3-Phosphonooxypyruvate + L-Glutamate (R04173, EC 2.6.1.52). Catalysed by phosphoserine aminotransferase: GCM125_19720.
3. O-Phospho-L-serine <=> L-Serine. O-Phospho-L-serine + H2O <=> L-Serine + Orthophosphate (R00582, EC 3.1.3.3). Catalysed by phosphoserine phosphatase: GCM125_30370.

## Reaction sequence 28
1. Dimethylallyl diphosphate + Isopentenyl diphosphate <=> Geranyl diphosphate. Dimethylallyl diphosphate + Isopentenyl diphosphate <=> Diphosphate + Geranyl diphosphate (R01658, EC 2.5.1.1). Catalysed by geranylgeranyl diphosphate synthase, type I: GCM125_26400.
2. Geranyl diphosphate + Isopentenyl diphosphate <=> trans,trans-Farnesyl diphosphate. Geranyl diphosphate + Isopentenyl diphosphate <=> Diphosphate + trans,trans-Farnesyl diphosphate (R02003, EC 2.5.1.10). Catalysed by geranylgeranyl diphosphate synthase, type I: GCM125_26400.
3. trans,trans-Farnesyl diphosphate + Isopentenyl diphosphate <=> Geranylgeranyl diphosphate. trans,trans-Farnesyl diphosphate + Isopentenyl diphosphate <=> Diphosphate + Geranylgeranyl diphosphate (R02061, EC 2.5.1.29). Catalysed by geranylgeranyl diphosphate synthase, type I: GCM125_26400.

## Reaction sequence 29
1. L-Glutamate <=> L-Glutamyl 5-phosphate. ATP + L-Glutamate <=> ADP + L-Glutamyl 5-phosphate (R00239, EC 2.7.2.11). Catalysed by glutamate 5-kinase: proB (GCM125_24230).
2. L-Glutamyl 5-phosphate <=> L-Glutamate 5-semialdehyde. L-Glutamate 5-semialdehyde + Orthophosphate + NADP+ <=> L-Glutamyl 5-phosphate + NADPH + H+ (R03313, EC 1.2.1.41). Catalysed by glutamate-5-semialdehyde dehydrogenase: proA (GCM125_24260).
3. L-Glutamate 5-semialdehyde <=> (S)-1-Pyrroline-5-carboxylate. L-Glutamate 5-semialdehyde <=> (S)-1-Pyrroline-5-carboxylate + H2O (R03314). Non-enzymatic.
4. (S)-1-Pyrroline-5-carboxylate <=> L-Proline. L-Proline + NADP+ <=> (S)-1-Pyrroline-5-carboxylate + NADPH + H+ (R01251, EC 1.5.1.2). Catalysed by pyrroline-5-carboxylate reductase: GCM125_06220.

## Reaction sequence 30
1. L-Serine <=> O-Acetyl-L-serine. L-Serine + Acetyl-CoA <=> O-Acetyl-L-serine + CoA (R00586, EC 2.3.1.30). Catalysed by serine O-acetyltransferase: GCM125_00300, GCM125_32990.
2. O-Acetyl-L-serine + Hydrogen sulfide <=> L-Cysteine. O-Acetyl-L-serine + Hydrogen sulfide <=> L-Cysteine + Acetate (R00897, EC 2.5.1.47). Catalysed by cysteine synthase: GCM125_00290, GCM125_32980.

## Reaction sequence 31
1. Acetyl-CoA <=> Acetyl phosphate. Acetyl-CoA + Orthophosphate <=> CoA + Acetyl phosphate (R00230, EC 2.3.1.8). Catalysed by phosphate acetyltransferase: GCM125_04330.
2. Acetyl phosphate <=> Acetate. ATP + Acetate <=> ADP + Acetyl phosphate (R00315, EC 2.7.2.1). Catalysed by acetate kinase: GCM125_04340.

## Reaction sequence 32
1. L-Proline <=> (S)-1-Pyrroline-5-carboxylate. L-Proline + Quinone <=> (S)-1-Pyrroline-5-carboxylate + Hydroquinone (R01253, EC 1.5.5.2). Catalysed by RHH-type transcriptional regulator, proline utilization regulon repressor / proline dehydrogenase / delta 1-pyrroline-5-carboxylate dehydrogenase: GCM125_21110.
2. (S)-1-Pyrroline-5-carboxylate <=> L-Glutamate 5-semialdehyde. L-Glutamate 5-semialdehyde <=> (S)-1-Pyrroline-5-carboxylate + H2O (R03314). Non-enzymatic.
3. L-Glutamate 5-semialdehyde <=> L-Glutamate. L-Glutamate 5-semialdehyde + NADP+ + H2O <=> L-Glutamate + NADPH + H+ (R13148, EC 1.2.1.88). Catalysed by RHH-type transcriptional regulator, proline utilization regulon repressor / proline dehydrogenase / delta 1-pyrroline-5-carboxylate dehydrogenase: GCM125_21110.

## Reaction sequence 33
1. GDP-mannose <=> GDP-4-dehydro-6-deoxy-D-mannose. GDP-mannose <=> GDP-4-dehydro-6-deoxy-D-mannose + H2O (R00888, EC 4.2.1.47). Catalysed by GDPmannose 4,6-dehydratase: gmdA (GCM125_20380).
2. GDP-4-dehydro-6-deoxy-D-mannose <=> GDP-L-fucose. GDP-L-fucose + NADP+ <=> GDP-4-dehydro-6-deoxy-D-mannose + NADPH + H+ (R05692, EC 1.1.1.271). Catalysed by GDP-L-fucose synthase: epiA (GCM125_20440).

## Reaction sequence 34
1. UDP-N-acetyl-alpha-D-glucosamine <=> UDP-N-acetyl-D-mannosamine (R00420, EC 5.1.3.14). Catalysed by UDP-N-acetylglucosamine 2-epimerase (non-hydrolysing): GCM125_21690.
2. UDP-N-acetyl-D-mannosamine <=> UDP-N-acetyl-D-mannosaminouronate. UDP-N-acetyl-D-mannosamine + 2 NAD+ + H2O <=> UDP-N-acetyl-D-mannosaminouronate + 2 NADH + 2 H+ (R03317, EC 1.1.1.336). Catalysed by UDP-N-acetyl-D-mannosaminuronic acid dehydrogenase: GCM125_21710.

## Reaction sequence 35 (genes listed for only part of it)
1. Palmitoyl-CoA <=> trans-Hexadec-2-enoyl-CoA. Palmitoyl-CoA + FAD <=> trans-Hexadec-2-enoyl-CoA + FADH2 (R01279, EC 1.3.3.6). Catalysed by acyl-CoA oxidase: GCM125_08680.
2. trans-Hexadec-2-enoyl-CoA <=> (S)-3-Hydroxyhexadecanoyl-CoA. Reaction R04738. No gene is listed for this step.
3. (S)-3-Hydroxyhexadecanoyl-CoA <=> 3-Oxopalmitoyl-CoA. Reaction R04737. No gene is listed for this step.
4. 3-Oxopalmitoyl-CoA <=> Tetradecanoyl-CoA + Acetyl-CoA. Tetradecanoyl-CoA + Acetyl-CoA <=> CoA + 3-Oxopalmitoyl-CoA (R03991, EC 2.3.1.16). Catalysed by acetyl-CoA acyltransferase: GCM125_26930.
5. Tetradecanoyl-CoA <=> trans-Tetradec-2-enoyl-CoA. Tetradecanoyl-CoA + FAD <=> trans-Tetradec-2-enoyl-CoA + FADH2 (R03990, EC 1.3.3.6). Catalysed by acyl-CoA oxidase: GCM125_08680.
6. trans-Tetradec-2-enoyl-CoA <=> (S)-3-Hydroxytetradecanoyl-CoA. Reaction R04740. No gene is listed for this step.
7. (S)-3-Hydroxytetradecanoyl-CoA <=> 3-Oxotetradecanoyl-CoA. Reaction R04739. No gene is listed for this step.
8. 3-Oxotetradecanoyl-CoA <=> Lauroyl-CoA + Acetyl-CoA. Lauroyl-CoA + Acetyl-CoA <=> CoA + 3-Oxotetradecanoyl-CoA (R03858, EC 2.3.1.16). Catalysed by acetyl-CoA acyltransferase: GCM125_26930.
9. Lauroyl-CoA <=> 2-trans-Dodecenoyl-CoA. Lauroyl-CoA + FAD <=> 2-trans-Dodecenoyl-CoA + FADH2 (R03857, EC 1.3.3.6). Catalysed by acyl-CoA oxidase: GCM125_08680.
10. 2-trans-Dodecenoyl-CoA <=> (S)-3-Hydroxydodecanoyl-CoA. Reaction R04170. No gene is listed for this step.
11. (S)-3-Hydroxydodecanoyl-CoA <=> 3-Oxododecanoyl-CoA. Reaction R04741. No gene is listed for this step.
12. 3-Oxododecanoyl-CoA <=> Decanoyl-CoA + Acetyl-CoA. Decanoyl-CoA + Acetyl-CoA <=> CoA + 3-Oxododecanoyl-CoA (R04742, EC 2.3.1.16). Catalysed by acetyl-CoA acyltransferase: GCM125_26930.
13. Decanoyl-CoA <=> trans-Dec-2-enoyl-CoA. Decanoyl-CoA + FAD <=> trans-Dec-2-enoyl-CoA + FADH2 (R04754, EC 1.3.3.6). Catalysed by acyl-CoA oxidase: GCM125_08680.
14. trans-Dec-2-enoyl-CoA <=> (S)-Hydroxydecanoyl-CoA. Reaction R04744. No gene is listed for this step.
15. (S)-Hydroxydecanoyl-CoA <=> 3-Oxodecanoyl-CoA. Reaction R04743. No gene is listed for this step.
16. 3-Oxodecanoyl-CoA <=> Octanoyl-CoA + Acetyl-CoA. Octanoyl-CoA + Acetyl-CoA <=> CoA + 3-Oxodecanoyl-CoA (R03778, EC 2.3.1.16). Catalysed by acetyl-CoA acyltransferase: GCM125_26930.
17. Octanoyl-CoA <=> trans-Oct-2-enoyl-CoA. Octanoyl-CoA + FAD <=> trans-Oct-2-enoyl-CoA + FADH2 (R03777, EC 1.3.3.6). Catalysed by acyl-CoA oxidase: GCM125_08680.
18. trans-Oct-2-enoyl-CoA <=> (S)-3-Hydroxyoctanoyl-CoA. Reaction R04746. No gene is listed for this step.
19. (S)-3-Hydroxyoctanoyl-CoA <=> 3-Oxooctanoyl-CoA. Reaction R04745. No gene is listed for this step.
20. 3-Oxooctanoyl-CoA <=> Hexanoyl-CoA + Acetyl-CoA. Hexanoyl-CoA + Acetyl-CoA <=> CoA + 3-Oxooctanoyl-CoA (R04747, EC 2.3.1.16). Catalysed by acetyl-CoA acyltransferase: GCM125_26930.
21. Hexanoyl-CoA <=> trans-Hex-2-enoyl-CoA. Hexanoyl-CoA + FAD <=> trans-Hex-2-enoyl-CoA + FADH2 (R04751, EC 1.3.3.6). Catalysed by acyl-CoA oxidase: GCM125_08680.
22. trans-Hex-2-enoyl-CoA <=> (S)-Hydroxyhexanoyl-CoA. Reaction R04749. No gene is listed for this step.
23. (S)-Hydroxyhexanoyl-CoA <=> 3-Oxohexanoyl-CoA. Reaction R04748. No gene is listed for this step.
24. 3-Oxohexanoyl-CoA <=> Butanoyl-CoA + Acetyl-CoA. Acetyl-CoA + Butanoyl-CoA <=> CoA + 3-Oxohexanoyl-CoA (R01177, EC 2.3.1.16, 2.3.1.9). Catalysed by acetyl-CoA C-acetyltransferase: mmgA (GCM125_00720), atoB (GCM125_08700), GCM125_11940, GCM125_18000; acetyl-CoA acyltransferase: GCM125_26930.
25. Butanoyl-CoA <=> Crotonoyl-CoA. Butanoyl-CoA + FAD <=> FADH2 + Crotonoyl-CoA (R01175, EC 1.3.3.6). Catalysed by acyl-CoA oxidase: GCM125_08680.
26. Crotonoyl-CoA <=> (S)-3-Hydroxybutanoyl-CoA. Reaction R03026. No gene is listed for this step.
27. (S)-3-Hydroxybutanoyl-CoA <=> Acetoacetyl-CoA. Reaction R01975. No gene is listed for this step.
28. Acetoacetyl-CoA <=> Acetyl-CoA. 2 Acetyl-CoA <=> CoA + Acetoacetyl-CoA (R00238, EC 2.3.1.16, 2.3.1.9). Catalysed by acetyl-CoA C-acetyltransferase: mmgA, atoB, GCM125_11940, GCM125_18000; acetyl-CoA acyltransferase: GCM125_26930.

## Reaction sequence 36 (genes listed for only part of it)
1. GTP <=> Formamidopyrimidine nucleoside triphosphate. GTP + H2O <=> Formamidopyrimidine nucleoside triphosphate (R00428, EC 3.5.4.16). Catalysed by GTP cyclohydrolase IA: folE (GCM125_19000).
2. Formamidopyrimidine nucleoside triphosphate <=> 2,5-Diaminopyrimidine nucleoside triphosphate. Formamidopyrimidine nucleoside triphosphate + H2O <=> 2,5-Diaminopyrimidine nucleoside triphosphate + Formate (R05046, EC 3.5.4.16). Catalysed by GTP cyclohydrolase IA: folE.
3. 2,5-Diaminopyrimidine nucleoside triphosphate <=> 2,5-Diamino-6-(5'-triphosphoryl-3',4'-trihydroxy-2'-oxopentyl)-amino-4-oxopyrimidine (R05048, EC 3.5.4.16). Catalysed by GTP cyclohydrolase IA: folE.
4. 2,5-Diamino-6-(5'-triphosphoryl-3',4'-trihydroxy-2'-oxopentyl)-amino-4-oxopyrimidine <=> 7,8-Dihydroneopterin 3'-triphosphate. 7,8-Dihydroneopterin 3'-triphosphate + H2O <=> 2,5-Diamino-6-(5'-triphosphoryl-3',4'-trihydroxy-2'-oxopentyl)-amino-4-oxopyrimidine (R04639, EC 3.5.4.16). Catalysed by GTP cyclohydrolase IA: folE.
5. 7,8-Dihydroneopterin 3'-triphosphate <=> Dihydroneopterin phosphate. Reaction R04638. No gene is listed for this step.
6. Dihydroneopterin phosphate <=> 7,8-Dihydroneopterin. Reaction R04621. No gene is listed for this step.
- Alternative to steps 5-6: 7,8-Dihydroneopterin 3'-triphosphate <=> 7,8-Dihydroneopterin. 7,8-Dihydroneopterin 3'-triphosphate + 3 H2O <=> 7,8-Dihydroneopterin + 3 Orthophosphate (R04620, EC 3.1.3.1). Catalysed by alkaline phosphatase: GCM125_10810.
7. 7,8-Dihydroneopterin <=> 6-(Hydroxymethyl)-7,8-dihydropterin. Reaction R03504. No gene is listed for this step.
8. 6-(Hydroxymethyl)-7,8-dihydropterin <=> 6-Hydroxymethyl-7,8-dihydropterin diphosphate. Reaction R03503. No gene is listed for this step.
9. From the product of step 7: 6-(Hydroxymethyl)-7,8-dihydropterin <=> Dihydropteroate. 6-(Hydroxymethyl)-7,8-dihydropterin + 4-Aminobenzoate <=> Dihydropteroate + H2O (R03066, EC 2.5.1.15). Catalysed by dihydropteroate synthase: GCM125_02320, folP (GCM125_19010).
10. From the product of step 8: 6-Hydroxymethyl-7,8-dihydropterin diphosphate <=> Dihydropteroate. 6-Hydroxymethyl-7,8-dihydropterin diphosphate + 4-Aminobenzoate <=> Diphosphate + Dihydropteroate (R03067, EC 2.5.1.15). Catalysed by dihydropteroate synthase: GCM125_02320, folP.
11. Dihydropteroate <=> Dihydrofolate. ATP + Dihydropteroate + L-Glutamate <=> ADP + Orthophosphate + Dihydrofolate (R02237, EC 6.3.2.12, 6.3.2.17). Catalysed by dihydrofolate synthase / folylpolyglutamate synthase: GCM125_32690.
12. Dihydrofolate <=> Tetrahydrofolate. Tetrahydrofolate + NAD+ <=> Dihydrofolate + NADH + H+ (R00936, EC 1.5.1.3). Catalysed by dihydrofolate reductase: GCM125_19880. Alternatively: Tetrahydrofolate + NADP+ <=> Dihydrofolate + NADPH + H+ (R00939, EC 1.5.1.3). Catalysed by dihydrofolate reductase: GCM125_19880.

## Reaction sequence 37 (genes listed for only part of it)
1. Acetyl-CoA <=> Pyruvate. Reaction R01196 or R10866. No gene is listed for this step.
2. Pyruvate <=> Phosphoenolpyruvate. ATP + Pyruvate + Orthophosphate <=> AMP + Phosphoenolpyruvate + Diphosphate (R00206, EC 2.7.9.1). Catalysed by pyruvate, orthophosphate dikinase: GCM125_27160.
3. Phosphoenolpyruvate <=> Oxaloacetate. Orthophosphate + Oxaloacetate <=> H2O + Phosphoenolpyruvate + CO2 (R00345, EC 4.1.1.31). Catalysed by phosphoenolpyruvate carboxylase: GCM125_10350.
4. Oxaloacetate <=> (S)-Malate. Reaction R00342 (mdh), as in step 10 of reaction sequence 1.
5. (S)-Malate <=> Fumarate. Reaction R01082 (fumC), as in step 9 of reaction sequence 1.
6. Fumarate <=> Succinate. Reaction R02164 (GCM125_02210, GCM125_06950, GCM125_02220, GCM125_02190, GCM125_02200), as in step 8 of reaction sequence 1.
7. Succinate <=> Succinyl-CoA. Reaction R00405 (GCM125_03730, sucC), as in step 7 of reaction sequence 1.
8. Succinyl-CoA <=> 2-Oxoglutarate. Reaction R01197. No gene is listed for this step.
9. 2-Oxoglutarate <=> Isocitrate. Reaction R00267 (icd), as in step 3 of reaction sequence 1.
10. Isocitrate <=> cis-Aconitate. Reaction R01900 (GCM125_26800), as in step 2 of reaction sequence 1.
11. cis-Aconitate <=> Citrate. Reaction R01325 (GCM125_26800), as in step 2 of reaction sequence 1.
12. Citrate <=> (3S)-Citryl-CoA. Reaction R01322. No gene is listed for this step.
13. (3S)-Citryl-CoA <=> Oxaloacetate + Acetyl-CoA. Reaction R00354. No gene is listed for this step.

## Reaction sequence 38 (genes listed for only part of it)
1. GTP <=> 2,5-Diamino-6-(5-phospho-D-ribosylamino)pyrimidin-4(3H)-one. GTP + 4 H2O <=> Formate + 2,5-Diamino-6-(5-phospho-D-ribosylamino)pyrimidin-4(3H)-one + 2 Orthophosphate (R00425, EC 3.5.4.25). Catalysed by 3,4-dihydroxy 2-butanone 4-phosphate synthase / GTP cyclohydrolase II: GCM125_29520.
2. 2,5-Diamino-6-(5-phospho-D-ribosylamino)pyrimidin-4(3H)-one <=> 5-Amino-6-(5'-phosphoribosylamino)uracil. 2,5-Diamino-6-(5-phospho-D-ribosylamino)pyrimidin-4(3H)-one + H2O <=> 5-Amino-6-(5'-phosphoribosylamino)uracil + Ammonia (R03459, EC 3.5.4.26). Catalysed by diaminohydroxyphosphoribosylaminopyrimidine deaminase / 5-amino-6-(5-phosphoribosylamino)uracil reductase: GCM125_29540.
3. 5-Amino-6-(5'-phosphoribosylamino)uracil <=> 5-Amino-6-(5'-phospho-D-ribitylamino)uracil. 5-Amino-6-(5'-phospho-D-ribitylamino)uracil + NADP+ <=> 5-Amino-6-(5'-phosphoribosylamino)uracil + NADPH + H+ (R03458, EC 1.1.1.193). Catalysed by diaminohydroxyphosphoribosylaminopyrimidine deaminase / 5-amino-6-(5-phosphoribosylamino)uracil reductase: GCM125_29540.
4. 5-Amino-6-(5'-phospho-D-ribitylamino)uracil <=> 5-Amino-6-(1-D-ribitylamino)uracil. Reaction R07280. No gene is listed for this step.
5. New starting compound: D-Ribulose 5-phosphate <=> L-3,4-Dihydroxybutan-2-one 4-phosphate. D-Ribulose 5-phosphate <=> L-3,4-Dihydroxybutan-2-one 4-phosphate + Formate (R07281, EC 4.1.99.12). Catalysed by 3,4-dihydroxy 2-butanone 4-phosphate synthase / GTP cyclohydrolase II: GCM125_29520.
6. 5-Amino-6-(1-D-ribitylamino)uracil + L-3,4-Dihydroxybutan-2-one 4-phosphate <=> 6,7-Dimethyl-8-(D-ribityl)lumazine. 5-Amino-6-(1-D-ribitylamino)uracil + L-3,4-Dihydroxybutan-2-one 4-phosphate <=> 6,7-Dimethyl-8-(D-ribityl)lumazine + 2 H2O + Orthophosphate (R04457, EC 2.5.1.78). Catalysed by 6,7-dimethyl-8-ribityllumazine synthase: ribH (GCM125_29510).
7. 6,7-Dimethyl-8-(D-ribityl)lumazine <=> Riboflavin. 2 6,7-Dimethyl-8-(D-ribityl)lumazine <=> Riboflavin + 5-Amino-6-(1-D-ribitylamino)uracil (R00066, EC 2.5.1.9). Catalysed by riboflavin synthase: GCM125_29530.
8. Riboflavin <=> FMN. ATP + Riboflavin <=> ADP + FMN (R00549, EC 2.7.1.26). Catalysed by riboflavin kinase / FMN adenylyltransferase: GCM125_32110.
9. FMN <=> FAD. ATP + FMN <=> Diphosphate + FAD (R00161, EC 2.7.7.2). Catalysed by riboflavin kinase / FMN adenylyltransferase: GCM125_32110.

## Reaction sequence 39 (genes listed for only part of it)
1. Oxaloacetate <=> Phosphoenolpyruvate. GTP + Oxaloacetate <=> GDP + Phosphoenolpyruvate + CO2 (R00431, EC 4.1.1.32). Catalysed by phosphoenolpyruvate carboxykinase (GTP): GCM125_06360. Alternatively: ITP + Oxaloacetate <=> IDP + Phosphoenolpyruvate + CO2 (R00726, EC 4.1.1.32). Catalysed by phosphoenolpyruvate carboxykinase (GTP): GCM125_06360.
2. Phosphoenolpyruvate <=> 2-Phospho-D-glycerate. Reaction R00658 (eno_1, eno_2), as in step 9 of reaction sequence 5.
3. 2-Phospho-D-glycerate <=> 3-Phospho-D-glycerate. Reaction R01518 (gpm), as in step 8 of reaction sequence 5.
4. 3-Phospho-D-glycerate <=> 3-Phospho-D-glyceroyl phosphate. Reaction R01512 (pgk), as in step 7 of reaction sequence 5.
5. 3-Phospho-D-glyceroyl phosphate <=> D-Glyceraldehyde 3-phosphate. Reaction R01061 (GCM125_28700), as in step 6 of reaction sequence 5.
6. D-Glyceraldehyde 3-phosphate <=> Glycerone phosphate. Reaction R01015 (tpiA), as in step 5 of reaction sequence 5.
7. Glycerone phosphate + D-Glyceraldehyde 3-phosphate <=> D-Fructose 1,6-bisphosphate. Reaction R01068 (GCM125_08910), as in step 4 of reaction sequence 5.
8. D-Fructose 1,6-bisphosphate <=> D-Fructose 6-phosphate. Reaction R00762. No gene is listed for this step.

## Reaction sequence 40 (genes listed for only part of it)
1. L-Glutamate <=> L-Glutamyl-tRNA(Glu). tRNA(Glu) + L-Glutamate + ATP <=> L-Glutamyl-tRNA(Glu) + Diphosphate + AMP (R05578, EC 6.1.1.17). Catalysed by glutamyl-tRNA synthetase: gltX (GCM125_23700).
2. L-Glutamyl-tRNA(Glu) <=> (S)-4-Amino-5-oxopentanoate. Reaction R04109 (hemA), as in step 1 of reaction sequence 11.
3. (S)-4-Amino-5-oxopentanoate <=> 5-Aminolevulinate. Reaction R02272 (hemL), as in step 2 of reaction sequence 11.
4. 5-Aminolevulinate <=> Porphobilinogen. Reaction R00036 (hemB), as in step 3 of reaction sequence 11.
5. Porphobilinogen <=> Hydroxymethylbilane. Reaction R00084 (hemC), as in step 4 of reaction sequence 11.
6. Hydroxymethylbilane <=> Uroporphyrinogen III. Reaction R03165 (GCM125_09800), as in step 5 of reaction sequence 11.
7. Uroporphyrinogen III <=> Coproporphyrinogen III. Reaction R03197. No gene is listed for this step.
8. Coproporphyrinogen III <=> Protoporphyrinogen IX. Reaction R03220 or R06895. No gene is listed for this step.
9. Protoporphyrinogen IX <=> Protoporphyrin. Protoporphyrinogen IX + 3 Oxygen <=> Protoporphyrin + 3 Hydrogen peroxide (R03222, EC 1.3.3.4). Catalysed by protoporphyrinogen/coproporphyrinogen III oxidase: GCM125_09780.
10. Protoporphyrin <=> Heme. Protoporphyrin + Fe2+ <=> Heme + 2 H+ (R00310, EC 4.98.1.1). Catalysed by protoporphyrin/coproporphyrin ferrochelatase: hemH (GCM125_20990).

## Reaction sequence 41 (genes listed for only part of it)
1. L-Glutamyl-tRNA(Glu) <=> (S)-4-Amino-5-oxopentanoate. Reaction R04109 (hemA), as in step 1 of reaction sequence 11.
2. (S)-4-Amino-5-oxopentanoate <=> 5-Aminolevulinate. Reaction R02272 (hemL), as in step 2 of reaction sequence 11.
3. 5-Aminolevulinate <=> Porphobilinogen. Reaction R00036 (hemB), as in step 3 of reaction sequence 11.
4. Porphobilinogen <=> Hydroxymethylbilane. Reaction R00084 (hemC), as in step 4 of reaction sequence 11.
5. Hydroxymethylbilane <=> Uroporphyrinogen III. Reaction R03165 (GCM125_09800), as in step 5 of reaction sequence 11.
6. Uroporphyrinogen III <=> Coproporphyrinogen III. Reaction R03197. No gene is listed for this step.
7. Coproporphyrinogen III <=> Coproporphyrin III. Coproporphyrinogen III + 3 Oxygen <=> Coproporphyrin III + 3 Hydrogen peroxide (R04178, EC 1.3.3.15). Catalysed by protoporphyrinogen/coproporphyrinogen III oxidase: GCM125_09780.
8. Coproporphyrin III <=> Fe-coproporphyrin III. Fe-coproporphyrin III + 2 H+ <=> Coproporphyrin III + Fe2+ (R11329, EC 4.99.1.9). Catalysed by protoporphyrin/coproporphyrin ferrochelatase: hemH.

Name of this pathway: Metabolic pathways - Paraoerskovia sediminicola
KEGG pathway psek01100
